One subsystem of iCre1355_auto (pramotec/GSMN_chlamy), a genome-scale metabolic model of Chlamydomonas reinhardtii: 11 reactions and 36 genes.

- L-Serine + Acetyl-CoA -> O-Acetyl-L-serine + Coenzyme A in the chloroplast. serine O-acetyltransferase (EC 2.3.1.30), encoded by Cre17.g713850.t1.1 or Cre10.g466750.t1.1 or Cre10.g466750.t2.1.
- L-Serine + Acetyl-CoA -> O-Acetyl-L-serine + Coenzyme A in the mitochondria. serine O-acetyltransferase, mitochondria (EC 2.3.1.30), encoded by Cre17.g713850.t1.1 or Cre10.g466750.t1.1 or Cre10.g466750.t2.1.
- HSO3- + Sulfur <-> Thiosulfate in the extra-organism. Thiosulfate formation, spontaneous, no gene assigned.
- HSO3- + Sulfur <-> Thiosulfate in the cytosol. Thiosulfate formation, spontaneous, no gene assigned.
- 3'-Phosphoadenylyl sulfate + H2O -> Adenosine 5'-phosphosulfate + Phosphate in the cytosol. 3'-Phospho-5'-adenylyl sulfate 3'-phosphohydrolase (EC 3.1.3.7), encoded by Cre08.g376100.t1.2 or Cre01.g030250.t1.2.
- HSO3- + O2 + H2O -> Sulfate + Hydrogen peroxide + H+ in the cytosol. sulfite oxidase (EC 1.8.3.1), encoded by Cre04.g217929.t1.1.
- HSO3- + O2 + H2O -> Sulfate + Hydrogen peroxide + H+ in the mitochondria. sulfite oxidase, mitochondria (EC 1.8.3.1), encoded by Cre04.g217929.t1.1.
- HSO3- + 6 Reduced ferredoxin -> Hydrogen sulfide + 6 Oxidized ferredoxin + 3 H2O + 6 H+ in the chloroplast. sulfite reductase (ferredoxin) (EC 1.8.7.1), encoded by (Cre08.g365692.t1.1 or Cre16.g693202.t1.1) and (Cre01.g006100.t1.2 or Cre12.g487900.t1.2 or Cre06.g291650.t1.2).
- 3 H+ + 3 Nicotinamide adenine dinucleotide phosphate - reduced + HSO3- -> 3 H2O + Hydrogen sulfide + 3 Nicotinamide adenine dinucleotide phosphate in the cytosol. sulfite reductase (NADPH2), encoded by Cre03.g180300.t1.2.
- 3'-Phosphoadenylyl sulfate + Phenol <-> Adenosine 3',5'-bisphosphate + Aryl sulfate in the cytosol. 3'-Phosphoadenylylsulfate:phenol sulfotransferase, encoded by Cre09.g401960.t1.1.
- Aryl sulfate + H2O -> Phenol + Sulfate + 2 H+ in the cytosol. aryl-sulfate sulfohydrolase, encoded by Cre16.g671400.t1.2 or Cre16.g671350.t1.2 or (Cre10.g430200.t1.2 or Cre10.g430200.t2.1) or Cre01.g012100.t1.1 or Cre10.g431800.t1.2 or (Cre01.g012126.t1.2 or Cre01.g012126.t2.1) or Cre04.g226050.t1.1 or (Cre04.g226550.t1.2 or Cre04.g226550.t2.1) or Cre04.g226600.t1.1 or Cre05.g239750.t1.2 or Cre05.g239900.t1.1 or Cre06.g293800.t1.1 or Cre07.g328500.t1.1 or (Cre05.g239800.t1.1 or Cre05.g239800.t2.1) or Cre01.g011901.t1.1 or Cre02.g085850.t1.1 or Cre02.g086000.t1.1 or Cre10.g432600.t1.1 or Cre02.g090550.t1.1.

Subsystem: Sulfur metabolism